# Folate transport and metabolism - Rhodoferax sp. AJA081-3
KEGG pathway rhoa04981
Organism: Rhodoferax sp. AJA081-3 (Prokaryotes > Bacteria > Betaproteobacteria > Rhodoferax)
Derived from the reference map by orthology, which does not show that the pathway is active here.
Class: Organismal Systems > Digestive system

[Genes]
- HZ993_09975: 5-formyltetrahydrofolate cyclo-ligase [K01934; EC 6.3.3.2]
- HZ993_00615: dihydrofolate reductase [K00287; EC 1.5.1.3]
- HZ993_05460: serine hydroxymethyltransferase [K00600; EC 2.1.2.1]
- HZ993_00625: thymidylate synthase [K00560; EC 2.1.1.45]
- HZ993_14200: homocysteine S-methyltransferase family protein [K00548; EC 2.1.1.13]
- metH (HZ993_14210): methionine synthase [K00548; EC 2.1.1.13]
